One subsystem of AGORA2 Staphylococcus epidermidis VCU037, a genome-scale metabolic model of Staphylococcus epidermidis VCU037, version 2.01: 174 reactions and 65 genes (part 2 of 2).

89. isohexadecanoyl-1-acylglycerol-3-phosphate O-acyltransferase, EC 2.3.1.51
   1-isohexadecanoyl-sn-glycerol 3-phosphate (14-methyl-pentadecanoyl, iso-C16) + fa6coa,Iso-C16:0 CoA Isohexadecanoyl-CoA => CoA + H+ + 1,2-diisohexadecanoyl-sn-glycerol 3-phosphate (14-methyl-pentadecanoyl, iso-C16)  (cytosol)
   Genes: SEVCU037_RS07830 or EQW00_RS05675 [WP_001830872.1]

90. isohexadecanoyl-phosphatidate cytidylyltransferase, EC 2.7.7.41
   CTP + H+ + 1,2-diisohexadecanoyl-sn-glycerol 3-phosphate (14-methyl-pentadecanoyl, iso-C16) => CDP-1,2-diisohexadecanoylglycerol (14-methyl-pentadecanoyl, iso-C16) + Diphosphate  (cytosol)
   Genes: SEVCU037_RS02595 or EQW00_RS07940 [WP_001829499.1]

91. isohexadecanoyl-CDPdiacylglycerolsn-glycerol-3-phosphate 3-phosphatidyltransferase, EC 2.7.8.5
   CDP-1,2-diisohexadecanoylglycerol (14-methyl-pentadecanoyl, iso-C16) + Glycerol 3-phosphate => CMP + H+ + Phosphatidylglycerophosphate (14-methylpentadecanoyl, iso-C16)  (cytosol)
   Genes: SEVCU037_RS02700 or pgsA [WP_001829485.1]

92. isoheptadecanoyl-glycerol-3-phosphate O-acyltransferase, EC 2.3.1.15
   Glycerol 3-phosphate + fa11coa, Iso-C17:0 CoA Isoheptadecanoyl-CoA => 1-isoheptadecanoyl-sn-glycerol 3-phosphate (15-methyl-hexadecanoyl, iso-C17) + CoA  (cytosol)
   Genes: plsY [WP_002439653.1] or (SEVCU037_RS02440 and SEVCU037_RS03045)

93. isoheptadecanoyl-1-acylglycerol-3-phosphate O-acyltransferase, EC 2.3.1.51
   1-isoheptadecanoyl-sn-glycerol 3-phosphate (15-methyl-hexadecanoyl, iso-C17) + fa11coa, Iso-C17:0 CoA Isoheptadecanoyl-CoA => CoA + 1,2-diisoheptadecanoyl-sn-glycerol 3-phosphate (15-methyl-hexadecanoyl, iso-C17)  (cytosol)
   Genes: EQW00_RS05675 [WP_001830872.1] or SEVCU037_RS07830

94. isoheptadecanoyl-phosphatidate cytidylyltransferase, EC 2.7.7.41
   CTP + H+ + 1,2-diisoheptadecanoyl-sn-glycerol 3-phosphate (15-methyl-hexadecanoyl, iso-C17) => CDP-1,2-diisoheptadecanoylglycerol (15-methyl-hexadecanoyl, iso-C17) + Diphosphate  (cytosol)
   Genes: SEVCU037_RS02595 or EQW00_RS07940 [WP_001829499.1]

95. isoheptadecanoyl-CDPdiacylglycerolsn-glycerol-3-phosphate 3-phosphatidyltransferase, EC 2.7.8.5
   CDP-1,2-diisoheptadecanoylglycerol (15-methyl-hexadecanoyl, iso-C17) + Glycerol 3-phosphate => CMP + H+ + Phosphatidylglycerophosphate (15-methyl-hexadecanoyl, iso-C17)  (cytosol)
   Genes: SEVCU037_RS02700 or pgsA [WP_001829485.1]

96. isoheptadecanoyl-Phosphatidylglycerophosphate phosphohydrolase, EC 3.1.3.27
   H2O + Phosphatidylglycerophosphate (15-methyl-hexadecanoyl, iso-C17) => Phosphatidylglycerol (15-methyl-hexadecanoyl, iso-C17) + phosphate  (cytosol)

97. isoheptadecanoyl-CDPdiacylglycerol-serine O-phosphatidyltransferase, EC 2.7.8.8
   CDP-1,2-diisoheptadecanoylglycerol (15-methyl-hexadecanoyl, iso-C17) + L-serine => CMP + H+ + Phosphatidylserine (15-methyl-hexadecanoyl, iso-C17)  (cytosol)

98. isoheptadecanoyl-phosphatidylserine decarboxylase, EC 4.1.1.65
   H+ + Phosphatidylserine (15-methyl-hexadecanoyl, iso-C17) => CO2 + Phosphatidylethanolamine (15-methyl-hexadecanoyl, iso-C17)  (cytosol)

99. isoheptadecanoyl-phosphatidic acid phosphatase, EC 3.1.3.4
   H2O + 1,2-diisoheptadecanoyl-sn-glycerol 3-phosphate (15-methyl-hexadecanoyl, iso-C17) => 1,2-Diisoheptadecanoyl-sn-glycerol + phosphate  (cytosol)

100. isoheptadecanoyl-Diacylglycerol kinase, EC 2.7.1.107
   1,2-Diisoheptadecanoyl-sn-glycerol + ATP => ADP + H+ + 1,2-diisoheptadecanoyl-sn-glycerol 3-phosphate (15-methyl-hexadecanoyl, iso-C17)  (cytosol)
   Genes: EQW00_RS06400 [WP_001831257.1] or SEVCU037_RS08535 or WP_001830377.1

101. glycerol-3-phosphate cytidylyltransferase, EC 2.7.7.39
   CTP + Glycerol 3-phosphate + H+ => CDPglycerol + Diphosphate  (cytosol)
   Genes: tagD [WP_001833002.1] or SEVCU037_RS07150

102. Glycerol-3-Phosphate Dehydrogenase (NAD), EC 1.1.1.94
   Glycerol 3-phosphate + NAD+ <=> Dihydroxyacetone phosphate + H+ + NADH  (cytosol)
   Genes: SEVCU037_RS08965 or SEVCU037_RS08965

103. Alkaline Phosphatase, EC 3.1.3.1
   Dihydroxyacetone phosphate + H2O => glycerone + phosphate  (cytosol)
   Genes: uptA [WP_001831584.1] or SEVCU037_RS04325 or EQW00_RS01715 [WP_002456720.1]

104. glycerol-3-phosphate dehydrogenase (NADP), EC 1.1.1.94
   Glycerol 3-phosphate + NADP+ => Dihydroxyacetone phosphate + H+ + NADPH  (cytosol)
   Genes: SEVCU037_RS08965 or SEVCU037_RS08965

105. glycerol-3-phosphate dehydrogenase (ubiquinone-8), EC 1.1.99.5
   Glycerol 3-phosphate + Ubiquinone-8 => Dihydroxyacetone phosphate + Ubiquinol-8  (cytosol)
   Genes: EQW00_RS07740 [WP_001832566.1] or SEVCU037_RS02790

106. glycerol-3-phosphate dehydrogenase (menaquinone-8), EC 1.1.99.5
   Glycerol 3-phosphate + Menaquinone 8 => Dihydroxyacetone phosphate + Menaquinol 8  (cytosol)
   Genes: SEVCU037_RS02790 or EQW00_RS07740 [WP_001832566.1]

107. glycerol-3-phosphate dehydrogenase (demethylmenaquinone-8), EC 1.1.99.5
   2-Demethylmenaquinone 8 + Glycerol 3-phosphate => 2-Demethylmenaquinol 8 + Dihydroxyacetone phosphate  (cytosol)
   Genes: EQW00_RS07740 [WP_001832566.1] or SEVCU037_RS02790

108. glycerol 3 phosphate dehydrogenase FAD irreversible
   FAD + Glycerol 3-phosphate => Dihydroxyacetone phosphate + FADH2  (cytosol)
   Genes: SEVCU037_RS02790 or EQW00_RS07740 [WP_001832566.1]

109. Phosphatidylserine syntase (n-C18:0), EC 2.7.8.8
   CDP-1,2-dioctadecanoylglycerol + L-serine => CMP + H+ + phosphatidylserine (dioctadecanoyl, n-C18:0)  (cytosol)

110. Phosphatidylserine decarboxylase (n-C18:0), EC 4.1.1.65
   H+ + phosphatidylserine (dioctadecanoyl, n-C18:0) => CO2 + phosphatidylethanolamine (dioctadecanoyl, n-C18:0)  (cytosol)

111. anteisopentadecanoyl-UDP-glucosyltransferase (monoglucosyl)
   1,2-Dianteisopentadecanoyl-sn-glycerol + UDPglucose <=> H+ + Monoglucosyl-1,2 dianteisopentadecanoylglycerol + UDP  (cytosol)
   Genes: SEVCU037_RS01175

112. anteisopentadecanoyl-UDP-glucosyltransferase (diglucosyl)
   Monoglucosyl-1,2 dianteisopentadecanoylglycerol + UDPglucose <=> Diglucosyl-1,2 dianteisopentadecanoylglycerol + H+ + UDP  (cytosol)
   Genes: SEVCU037_RS01175

113. N-Acyl-L-amino-acid amidohydrolase
   N-Acyl-L-amino acid + H2O <=> R total + H+ + L-2-Amino acid  (cytosol)
   Genes: WP_002456745.1 or EQW00_RS01085 [WP_001830510.1]

114. 1,2-Diacyl-3-beta-D-galactosyl-sn-glycerol acylhydrolase
   D-Galactosyldiacylglycerol + 2 H2O <=> Galactosylglycerol + 2 R total + 2 H+  (cytosol)
   Genes: lip [WP_001832578.1] or SEVCU037_RS06135 or SEVCU037_RS06950

115. 6-carboxyhexanoate-CoA ligase, EC 6.2.1.14
   ATP + CoA + Pimelate => AMP + Pimeloyl-CoA + Diphosphate  (cytosol)

116. CTP:D-fructose-6-phosphate 1-phosphotransferase
   CTP + D-Fructose 6-phosphate <=> CDP + D-Fructose 1,6-bisphosphate + H+  (cytosol)
   Genes: SEVCU037_RS00205 or EQW00_RS11005 [WP_001832278.1] or SEVCU037_RS00210

117. diacylglycerol kinase (n-C12:0), EC 2.7.1.107
   1,2-Diacyl-sn-glycerol (didodecanoyl, n-C12:0) + ATP => ADP + H+ + 1,2-didodecanoyl-sn-glycerol 3-phosphate  (cytosol)
   Genes: WP_001830377.1 or SEVCU037_RS08535 or EQW00_RS06400 [WP_001831257.1]

118. diacylglycerol kinase (n-C14:0), EC 2.7.1.107
   1,2-Diacyl-sn-glycerol (ditetradecanoyl, n-C14:0) + ATP => ADP + H+ + 1,2-ditetradecanoyl-sn-glycerol 3-phosphate  (cytosol)
   Genes: WP_001830377.1 or SEVCU037_RS08535 or EQW00_RS06400 [WP_001831257.1]

119. diacylglycerol kinase (n-C14:1), EC 2.7.1.107
   1,2-Diacyl-sn-glycerol (ditetradec-7-enoyl, n-C14:1) + ATP => ADP + H+ + 1,2-ditetradec-7-enoyl-sn-glycerol 3-phosphate  (cytosol)
   Genes: WP_001830377.1 or SEVCU037_RS08535 or EQW00_RS06400 [WP_001831257.1]

120. diacylglycerol kinase (n-C16:0), EC 2.7.1.107
   1,2-Diacyl-sn-glycerol (dihexadecanoyl, n-C16:0) + ATP => ADP + H+ + 1,2-dihexadecanoyl-sn-glycerol 3-phosphate  (cytosol)
   Genes: EQW00_RS06400 [WP_001831257.1] or SEVCU037_RS08535 or WP_001830377.1

121. diacylglycerol kinase (n-C16:1), EC 2.7.1.107
   1,2-Diacyl-sn-glycerol (dihexadec-9-enoyl, n-C16:1) + ATP => ADP + H+ + 1,2-dihexadec-9-enoyl-sn-glycerol 3-phosphate  (cytosol)
   Genes: EQW00_RS06400 [WP_001831257.1] or WP_001830377.1 or SEVCU037_RS08535

122. diacylglycerol kinase (n-C18:1), EC 2.7.1.107
   1,2-Diacyl-sn-glycerol (dioctadec-11-enoyl, n-C18:1) + ATP => ADP + H+ + 1,2-dioctadec-11-enoyl-sn-glycerol 3-phosphate  (cytosol)
   Genes: EQW00_RS06400 [WP_001831257.1] or SEVCU037_RS08535 or WP_001830377.1

123. Ethanolamine-Phosphate Cytidylyltransferase, EC 2.7.7.14
   (2-Aminoethyl)phosphonate + CTP + H+ => CMP-2-aminoethylphosphonate + Diphosphate  (cytosol)
   Genes: SEVCU037_RS08415

124. Glycerophosphodiester Phosphodiesterase (Glycerophosphocholine), EC 3.1.4.2, 3.1.4.46
   sn-Glycero-3-phosphocholine + H2O => Choline + Glycerol 3-phosphate + H+  (cytosol)
   Genes: (SEVCU037_RS07860 or SEVCU037_RS02015 or EQW00_RS05705 [WP_001832720.1] or EQW00_RS08535 [WP_001830132.1] or WP_002439066.1) or SEVCU037_RS01830

125. Choline dehydrogenase (NADP)
   Choline + NADP+ <=> betaine aldehyde + H+ + NADPH  (cytosol)
   Genes: SEVCU037_RS07330 or WP_001829310.1 or WP_001832329.1 or SEVCU037_RS00540

126. Choline Kinase, EC 2.7.1.32
   ATP + Choline => ADP + choline phosphate(1-) + H+  (cytosol)
   Genes: SEVCU037_RS07420 or WP_002445774.1

127. Phosphatidylcholine:Sterol O-Acyltransferase, EC 2.3.1.43
   cholesterol + Phosphatidylcholine => lysophosphatidylcholine + cholesterol ester  (cytosol)
   Genes: SEVCU037_RS07535 or WP_002456777.1

128. Lysolecithin 2,3-acylmutase
   2-Acyl-Sn-Glycero-3-Phosphocholine <=> lysophosphatidylcholine  (cytosol)
   Genes: SEVCU037_RS00355 or SEVCU037_RS04815 or glmM [WP_002457133.1]

129. Lysoplasmalogen Ethanolamine Phosphohydrolase, EC 3.1.4.38
   1-(1-Alkenyl)-Sn-Glycero-3-Phosphoethanolamine + H2O => 1-(1-Alkenyl)-Sn-Glycerol + O-phosphonatoethanaminium(1-) + H+  (cytosol)
   Genes: WP_032601831.1

130. Phosphoethanolamine Cytidyltransferase, EC 2.7.7.14
   CTP + O-phosphonatoethanaminium(1-) + H+ => CDP-ethanolamine(1-) + Diphosphate  (cytosol)
   Genes: SEVCU037_RS08415

131. Alkyl Acylglycerol Phosphoethanolamine Transferase
   1-alkyl 2-acylglycerol + CDP-ethanolamine(1-) + H+ => 1-alkyl 2-acylglycerol 3-phosphoethanolamine + CMP + H2O  (cytosol)
   Genes: SEVCU037_RS02205 or WP_002446226.1

132. S-Adenosyl-L-Methionine:Ethanolamine-Phosphate N-Methyltransferase, EC 2.1.1.103
   S-Adenosyl-L-methionine + O-phosphonatoethanaminium(1-) <=> N-methylethanolaminium phosphate(1-) + S-Adenosyl-L-homocysteine + H+  (cytosol)
   Genes: cobA [WP_002438313.1]

133. CTP:N-methylethanolamine-phosphate cytidylyltransferase
   N-methylethanolaminium phosphate(1-) + CTP + H+ <=> CDP-N-methylethanolamine + Diphosphate  (cytosol)
   Genes: SEVCU037_RS00175 or EQW00_RS11040 [WP_001832311.1]

134. anteisopentadecanoyl-Diacylglycerol kinase, EC 2.7.1.107
   1,2-Dianteisopentadecanoyl-sn-glycerol + ATP => ADP + H+ + 1,2-dianteisopentadecanoyl-sn-glycerol 3-phosphate (12-methyl-tetradecanoyl, anteiso-C15)  (cytosol)
   Genes: EQW00_RS06400 [WP_001831257.1] or WP_001830377.1 or SEVCU037_RS08535

135. isohexadecanoyl-Diacylglycerol kinase, EC 2.7.1.107
   1,2-Diisohexadecanoyl-sn-glycerol + ATP => ADP + H+ + 1,2-diisohexadecanoyl-sn-glycerol 3-phosphate (14-methyl-pentadecanoyl, iso-C16)  (cytosol)
   Genes: SEVCU037_RS08535 or WP_001830377.1 or EQW00_RS06400 [WP_001831257.1]

136. isopentadecanoyl-Diacylglycerol kinase, EC 2.7.1.107
   1,2-Diisopentadecanoyl-sn-glycerol + ATP => ADP + H+ + 1,2-diisopentadecanoyl-sn-glycerol 3-phosphate (13-methyl-tetradecanoyl, iso-C15)  (cytosol)
   Genes: WP_001830377.1 or SEVCU037_RS08535 or EQW00_RS06400 [WP_001831257.1]

137. isotetradecanoyl-Diacylglycerol kinase, EC 2.7.1.107
   1,2-Diisotetradecanoyl-sn-glycerol + ATP => ADP + H+ + 1,2-diisotetradecanoyl-sn-glycerol 3-phosphate (12-methyl-tridecanoyl, iso-C14)  (cytosol)
   Genes: EQW00_RS06400 [WP_001831257.1] or SEVCU037_RS08535 or WP_001830377.1

138. Lysophospholipase L1 (2-acylglycerophosphoethanolamine, n-C12:0), EC 3.1.1.5
   1-Acyl-sn-glycero-3-phosphoethanolamine (n-C12:0) + H2O => laurate + sn-Glycero-3-phosphoethanolamine + H+  (cytosol)
   Genes: EQW00_RS07735 [WP_002456557.1] or SEVCU037_RS07680 or EQW00_RS05520 [WP_001830886.1] or SEVCU037_RS02795

139. Glycerophosphodiester phosphodiesterase (Glycerophosphoethanolamine), EC 3.1.4.46
   sn-Glycero-3-phosphoethanolamine + H2O => Ethanolamine + Glycerol 3-phosphate + H+  (cytosol)
   Genes: (EQW00_RS05705 [WP_001832720.1] or WP_002439066.1 or EQW00_RS08535 [WP_001830132.1] or SEVCU037_RS02015 or SEVCU037_RS07860) or SEVCU037_RS01830

140. Lysophospholipase L1 (2-acylglycerophosphoethanolamine, n-C14:0), EC 3.1.1.5
   1-Acyl-sn-glycero-3-phosphoethanolamine (n-C14:0) + H2O => sn-Glycero-3-phosphoethanolamine + H+ + tetradecanoate (n-C14:0)  (cytosol)
   Genes: EQW00_RS07735 [WP_002456557.1] or SEVCU037_RS07680 or EQW00_RS05520 [WP_001830886.1] or SEVCU037_RS02795

141. Lysophospholipase L1 (2-acylglycerophosphoethanolamine, n-C14:1), EC 3.1.1.5
   1-Acyl-sn-glycero-3-phosphoethanolamine (n-C14:1) + H2O => sn-Glycero-3-phosphoethanolamine + H+ + tetradecenoate (n-C14:1)  (cytosol)
   Genes: EQW00_RS05520 [WP_001830886.1] or SEVCU037_RS02795 or SEVCU037_RS07680 or EQW00_RS07735 [WP_002456557.1]

142. Lysophospholipase L1 (2-acylglycerophosphoethanolamine, n-C16:0), EC 3.1.1.5
   1-Acyl-sn-glycero-3-phosphoethanolamine (n-C16:0) + H2O => sn-Glycero-3-phosphoethanolamine + H+ + Hexadecanoate (n-C16:0)  (cytosol)
   Genes: EQW00_RS07735 [WP_002456557.1] or SEVCU037_RS07680 or SEVCU037_RS02795 or EQW00_RS05520 [WP_001830886.1]

143. Lysophospholipase L1 (2-acylglycerophosphoethanolamine, n-C16:1), EC 3.1.1.5
   1-Acyl-sn-glycero-3-phosphoethanolamine (n-C16:1) + H2O => sn-Glycero-3-phosphoethanolamine + H+ + Hexadecenoate (n-C16:1)  (cytosol)
   Genes: EQW00_RS05520 [WP_001830886.1] or SEVCU037_RS02795 or EQW00_RS07735 [WP_002456557.1] or SEVCU037_RS07680

144. Lysophospholipase L1 (2-acylglycerophosphoethanolamine, n-C18:0), EC 3.1.1.5
   1-Acyl-sn-glycero-3-phosphoethanolamine (n-C18:0) + H2O => sn-Glycero-3-phosphoethanolamine + H+ + octadecanoate (n-C18:0)  (cytosol)
   Genes: EQW00_RS05520 [WP_001830886.1] or SEVCU037_RS02795 or SEVCU037_RS07680 or EQW00_RS07735 [WP_002456557.1]

145. Lysophospholipase L1 (2-acylglycerophosphoethanolamine, n-C18:1), EC 3.1.1.5
   1-Acyl-sn-glycero-3-phosphoethanolamine (n-C18:1) + H2O => sn-Glycero-3-phosphoethanolamine + H+ + octadecenoate (n-C18:1)  (cytosol)
   Genes: EQW00_RS07735 [WP_002456557.1] or SEVCU037_RS07680 or SEVCU037_RS02795 or EQW00_RS05520 [WP_001830886.1]

146. Lysophospholipase L1 (2-acylglycerophosphoglycerol, n-C12:0), EC 3.1.1.5
   1-Acyl-sn-glycero-3-phosphoglycerol (n-C12:0) + H2O => laurate + Glycerophosphoglycerol + H+  (cytosol)
   Genes: SEVCU037_RS07680 or EQW00_RS07735 [WP_002456557.1] or EQW00_RS05520 [WP_001830886.1] or SEVCU037_RS02795

147. Glycerophosphodiester phosphodiesterase (Glycerophosphoglycerol), EC 3.1.4.46
   Glycerophosphoglycerol + H2O => Glycerol 3-phosphate + Glycerol + H+  (cytosol)
   Genes: (SEVCU037_RS07860 or SEVCU037_RS02015 or WP_002439066.1 or EQW00_RS08535 [WP_001830132.1] or EQW00_RS05705 [WP_001832720.1]) or SEVCU037_RS01830

148. Lysophospholipase L1 (2-acylglycerophosphoglycerol, n-C14:0), EC 3.1.1.5
   1-Acyl-sn-glycero-3-phosphoglycerol (n-C14:0) + H2O => Glycerophosphoglycerol + H+ + tetradecanoate (n-C14:0)  (cytosol)
   Genes: SEVCU037_RS07680 or EQW00_RS07735 [WP_002456557.1] or SEVCU037_RS02795 or EQW00_RS05520 [WP_001830886.1]

149. Lysophospholipase L1 (2-acylglycerophosphoglycerol, n-C14:1), EC 3.1.1.5
   1-Acyl-sn-glycero-3-phosphoglycerol (n-C14:1) + H2O => Glycerophosphoglycerol + H+ + tetradecenoate (n-C14:1)  (cytosol)
   Genes: SEVCU037_RS02795 or EQW00_RS05520 [WP_001830886.1] or SEVCU037_RS07680 or EQW00_RS07735 [WP_002456557.1]

150. Lysophospholipase L1 (2-acylglycerophosphoglycerol, n-C16:0), EC 3.1.1.5
   1-Acyl-sn-glycero-3-phosphoglycerol (n-C16:0) + H2O => Glycerophosphoglycerol + H+ + Hexadecanoate (n-C16:0)  (cytosol)
   Genes: SEVCU037_RS07680 or EQW00_RS07735 [WP_002456557.1] or EQW00_RS05520 [WP_001830886.1] or SEVCU037_RS02795

151. Lysophospholipase L1 (2-acylglycerophosphoglycerol, n-C16:1), EC 3.1.1.5
   1-Acyl-sn-glycero-3-phosphoglycerol (n-C16:1) + H2O => Glycerophosphoglycerol + H+ + Hexadecenoate (n-C16:1)  (cytosol)
   Genes: SEVCU037_RS07680 or EQW00_RS07735 [WP_002456557.1] or EQW00_RS05520 [WP_001830886.1] or SEVCU037_RS02795

152. Lysophospholipase L1 (2-acylglycerophosphoglycerol, n-C18:0), EC 3.1.1.5
   1-Acyl-sn-glycero-3-phosphoglycerol (n-C18:0) + H2O => Glycerophosphoglycerol + H+ + octadecanoate (n-C18:0)  (cytosol)
   Genes: EQW00_RS05520 [WP_001830886.1] or SEVCU037_RS02795 or SEVCU037_RS07680 or EQW00_RS07735 [WP_002456557.1]

153. Lysophospholipase L1 (2-acylglycerophosphoglycerol, n-C18:1), EC 3.1.1.5
   1-Acyl-sn-glycero-3-phosphoglycerol (n-C18:1) + H2O => Glycerophosphoglycerol + H+ + octadecenoate (n-C18:1)  (cytosol)
   Genes: SEVCU037_RS07680 or EQW00_RS07735 [WP_002456557.1] or EQW00_RS05520 [WP_001830886.1] or SEVCU037_RS02795

154. Lysophospholipase L2 (2-acylglycerophosphotidate, n-C12:0), EC 3.1.1.5
   2-dodecanoyl-sn-glycerol 3-phosphate + H2O => laurate + Glycerol 3-phosphate + 2 H+  (cytosol)
   Genes: SEVCU037_RS02795 or EQW00_RS05520 [WP_001830886.1] or EQW00_RS07735 [WP_002456557.1] or SEVCU037_RS07680

155. Lysophospholipase L2 (2-acylglycerophosphotidate, n-C14:0), EC 3.1.1.5
   2-tetradecanoyl-sn-glycerol 3-phosphate + H2O => Glycerol 3-phosphate + 2 H+ + tetradecanoate (n-C14:0)  (cytosol)
   Genes: SEVCU037_RS07680 or EQW00_RS07735 [WP_002456557.1] or EQW00_RS05520 [WP_001830886.1] or SEVCU037_RS02795

156. Lysophospholipase L2 (2-acylglycerophosphotidate, n-C14:1), EC 3.1.1.5
   2-tetradec-7-enoyl-sn-glycerol 3-phosphate + H2O => Glycerol 3-phosphate + 2 H+ + tetradecenoate (n-C14:1)  (cytosol)
   Genes: SEVCU037_RS02795 or EQW00_RS05520 [WP_001830886.1] or SEVCU037_RS07680 or EQW00_RS07735 [WP_002456557.1]

157. Lysophospholipase L2 (2-acylglycerophosphotidate, n-C16:0), EC 3.1.1.5
   2-hexadecanoyl-sn-glycerol 3-phosphate + H2O => Glycerol 3-phosphate + 2 H+ + Hexadecanoate (n-C16:0)  (cytosol)
   Genes: SEVCU037_RS02795 or EQW00_RS05520 [WP_001830886.1] or SEVCU037_RS07680 or EQW00_RS07735 [WP_002456557.1]

158. Lysophospholipase L2 (2-acylglycerophosphotidate, n-C16:1), EC 3.1.1.5
   2-hexadec-9-enoyl-sn-glycerol 3-phosphate + H2O => Glycerol 3-phosphate + 2 H+ + Hexadecenoate (n-C16:1)  (cytosol)
   Genes: SEVCU037_RS07680 or EQW00_RS07735 [WP_002456557.1] or SEVCU037_RS02795 or EQW00_RS05520 [WP_001830886.1]

159. Lysophospholipase L2 (2-acylglycerophosphotidate, n-C18:0), EC 3.1.1.5
   2-octadecanoyl-sn-glycerol 3-phosphate + H2O => Glycerol 3-phosphate + 2 H+ + octadecanoate (n-C18:0)  (cytosol)
   Genes: EQW00_RS07735 [WP_002456557.1] or SEVCU037_RS07680 or SEVCU037_RS02795 or EQW00_RS05520 [WP_001830886.1]

160. Lysophospholipase L2 (2-acylglycerophosphotidate, n-C18:1), EC 3.1.1.5
   2-octadec-11-enoyl-sn-glycerol 3-phosphate + H2O => Glycerol 3-phosphate + 2 H+ + octadecenoate (n-C18:1)  (cytosol)
   Genes: EQW00_RS05520 [WP_001830886.1] or SEVCU037_RS02795 or SEVCU037_RS07680 or EQW00_RS07735 [WP_002456557.1]

161. Lysophospholipase L2 (2-acylglycerophosphoethanolamine, n-C12:0), EC 3.1.1.5
   2-Acyl-sn-glycero-3-phosphoethanolamine (n-C12:0) + H2O => laurate + sn-Glycero-3-phosphoethanolamine + H+  (cytosol)
   Genes: EQW00_RS05520 [WP_001830886.1] or SEVCU037_RS02795 or SEVCU037_RS07680 or EQW00_RS07735 [WP_002456557.1]

162. Lysophospholipase L2 (2-acylglycerophosphoethanolamine, n-C14:0), EC 3.1.1.5
   2-Acyl-sn-glycero-3-phosphoethanolamine (n-C14:0) + H2O => sn-Glycero-3-phosphoethanolamine + H+ + tetradecanoate (n-C14:0)  (cytosol)
   Genes: SEVCU037_RS07680 or EQW00_RS07735 [WP_002456557.1] or SEVCU037_RS02795 or EQW00_RS05520 [WP_001830886.1]

163. Lysophospholipase L2 (2-acylglycerophosphoethanolamine, n-C14:1), EC 3.1.1.5
   2-Acyl-sn-glycero-3-phosphoethanolamine (n-C14:1) + H2O => sn-Glycero-3-phosphoethanolamine + H+ + tetradecenoate (n-C14:1)  (cytosol)
   Genes: EQW00_RS07735 [WP_002456557.1] or SEVCU037_RS07680 or SEVCU037_RS02795 or EQW00_RS05520 [WP_001830886.1]

164. Lysophospholipase L2 (2-acylglycerophosphoethanolamine, n-C16:0), EC 3.1.1.5
   2-Acyl-sn-glycero-3-phosphoethanolamine (n-C16:0) + H2O => sn-Glycero-3-phosphoethanolamine + H+ + Hexadecanoate (n-C16:0)  (cytosol)
   Genes: EQW00_RS05520 [WP_001830886.1] or SEVCU037_RS02795 or SEVCU037_RS07680 or EQW00_RS07735 [WP_002456557.1]

165. Lysophospholipase L2 (2-acylglycerophosphoethanolamine, n-C16:1), EC 3.1.1.5
   2-Acyl-sn-glycero-3-phosphoethanolamine (n-C16:1) + H2O => sn-Glycero-3-phosphoethanolamine + H+ + Hexadecenoate (n-C16:1)  (cytosol)
   Genes: EQW00_RS07735 [WP_002456557.1] or SEVCU037_RS07680 or SEVCU037_RS02795 or EQW00_RS05520 [WP_001830886.1]

166. Lysophospholipase L2 (2-acylglycerophosphoethanolamine, n-C18:0), EC 3.1.1.5
   2-Acyl-sn-glycero-3-phosphoethanolamine (n-C18:0) + H2O => sn-Glycero-3-phosphoethanolamine + H+ + octadecanoate (n-C18:0)  (cytosol)
   Genes: EQW00_RS07735 [WP_002456557.1] or SEVCU037_RS07680 or EQW00_RS05520 [WP_001830886.1] or SEVCU037_RS02795

167. Lysophospholipase L2 (2-acylglycerophosphoethanolamine, n-C18:1), EC 3.1.1.5
   2-Acyl-sn-glycero-3-phosphoethanolamine (n-C18:1) + H2O => sn-Glycero-3-phosphoethanolamine + H+ + octadecenoate (n-C18:1)  (cytosol)
   Genes: SEVCU037_RS02795 or EQW00_RS05520 [WP_001830886.1] or EQW00_RS07735 [WP_002456557.1] or SEVCU037_RS07680

168. Lysophospholipase L2 (2-acylglycerophosphoglycerol, n-C12:0), EC 3.1.1.5
   2-Acyl-sn-glycero-3-phosphoglycerol (n-C12:0) + H2O => laurate + Glycerophosphoglycerol + H+  (cytosol)
   Genes: SEVCU037_RS07680 or EQW00_RS07735 [WP_002456557.1] or EQW00_RS05520 [WP_001830886.1] or SEVCU037_RS02795

169. Lysophospholipase L2 (2-acylglycerophosphoglycerol, n-C14:0), EC 3.1.1.5
   2-Acyl-sn-glycero-3-phosphoglycerol (n-C14:0) + H2O => Glycerophosphoglycerol + H+ + tetradecanoate (n-C14:0)  (cytosol)
   Genes: EQW00_RS07735 [WP_002456557.1] or SEVCU037_RS07680 or SEVCU037_RS02795 or EQW00_RS05520 [WP_001830886.1]

170. Lysophospholipase L2 (2-acylglycerophosphoglycerol, n-C14:1), EC 3.1.1.5
   2-Acyl-sn-glycero-3-phosphoglycerol (n-C14:1) + H2O => Glycerophosphoglycerol + H+ + tetradecenoate (n-C14:1)  (cytosol)
   Genes: SEVCU037_RS02795 or EQW00_RS05520 [WP_001830886.1] or SEVCU037_RS07680 or EQW00_RS07735 [WP_002456557.1]

171. Lysophospholipase L2 (2-acylglycerophosphoglycerol, n-C16:0), EC 3.1.1.5
   2-Acyl-sn-glycero-3-phosphoglycerol (n-C16:0) + H2O => Glycerophosphoglycerol + H+ + Hexadecanoate (n-C16:0)  (cytosol)
   Genes: SEVCU037_RS07680 or EQW00_RS07735 [WP_002456557.1] or EQW00_RS05520 [WP_001830886.1] or SEVCU037_RS02795

172. Lysophospholipase L2 (2-acylglycerophosphoglycerol, n-C16:1), EC 3.1.1.5
   2-Acyl-sn-glycero-3-phosphoglycerol (n-C16:1) + H2O => Glycerophosphoglycerol + H+ + Hexadecenoate (n-C16:1)  (cytosol)
   Genes: EQW00_RS07735 [WP_002456557.1] or SEVCU037_RS07680 or SEVCU037_RS02795 or EQW00_RS05520 [WP_001830886.1]

173. Lysophospholipase L2 (2-acylglycerophosphoglycerol, n-C18:0), EC 3.1.1.5
   2-Acyl-sn-glycero-3-phosphoglycerol (n-C18:0) + H2O => Glycerophosphoglycerol + H+ + octadecanoate (n-C18:0)  (cytosol)
   Genes: EQW00_RS07735 [WP_002456557.1] or SEVCU037_RS07680 or SEVCU037_RS02795 or EQW00_RS05520 [WP_001830886.1]

174. Lysophospholipase L2 (2-acylglycerophosphoglycerol, n-C18:1), EC 3.1.1.5
   2-Acyl-sn-glycero-3-phosphoglycerol (n-C18:1) + H2O => Glycerophosphoglycerol + H+ + octadecenoate (n-C18:1)  (cytosol)
   Genes: EQW00_RS07735 [WP_002456557.1] or SEVCU037_RS07680 or EQW00_RS05520 [WP_001830886.1] or SEVCU037_RS02795

Subsystem: Glycerophospholipid metabolism